SRR9220399.asm1 (Gibbons-Lab/2021_microbiome_course_data): Methionine Metabolism
Organism: an organism or community that the file does not name
32 reactions and 28 genes.
The model file names no subsystems; reactions are grouped by the subsystem or pathway that their identifiers have in BiGG, VMH, KEGG or MetaCyc, so a group may be only a fragment of its pathway.

1. Acireductone dioxygenase (ARD_1), EC 1.13.11.54
   1,2-Dihydroxy-5-(methylthio)pent-1-en-3-one + O2 -> 4-Methylthio-2-oxobutanoate + Formate + H+  (cytosol)

2. Methionine transaminase (ARAT), EC 2.6.1.5, 2.6.1.57
   4-Methylthio-2-oxobutanoate + L-Glutamate <-> 2-Oxoglutarate + H+ + L-Methionine  (cytosol)
   Genes: k141_203_70 or k141_51_20

3. Methionine adenosyltransferase (METAT), EC 2.5.1.6
   ATP + H2O + L-Methionine -> S-Adenosyl-L-methionine + Phosphate + Diphosphate  (cytosol)
   Genes: k141_110_91

4. Cytosine 5 methyltransferase (CYTOM), EC 2.1.1.37
   S-Adenosyl-L-methionine + Cytosine <-> 5-Methylcytosine + S-Adenosyl-L-homocysteine + H+  (cytosol)
   Genes: k141_149_5 or k141_275_162

5. S-adenosylhomocysteine nucleosidase (AHCYSNS), EC 3.2.2.9
   S-Adenosyl-L-homocysteine + H2O -> Adenine + S-Ribosyl-L-homocysteine  (cytosol)
   Genes: k141_169_222 or k141_169_223

6. S-ribosylhomocysteine cleavage enzyme (RHCCE), EC 4.4.1.21
   S-Ribosyl-L-homocysteine -> 4,5-dihydroxy-2,3-pentanedione + L-Homocysteine  (cytosol)
   Genes: k141_163_69

7. Autoinducer-2 kinase (AI2K)
   ATP + 4,5-dihydroxy-2,3-pentanedione -> ADP + (4S)-4-hydroxy-5-phosphonooxypentane-2,3-dione + H+  (cytosol)
   Genes: k141_147_4

8. Phospho-AI-2 isomerase (PAI2I)
   (4S)-4-hydroxy-5-phosphonooxypentane-2,3-dione -> 3-hydroxy-5-phosphonooxypentane-2,4-dione  (cytosol)
   Genes: k141_147_11

9. 3-hydroxy-2,4-pentadione 5-phosphate thiolase (PAI2T)
   CoA + 3-hydroxy-5-phosphonooxypentane-2,4-dione -> Acetyl-CoA + Dihydroxyacetone phosphate  (cytosol)
   Genes: k141_147_10

10. Homoserine O trans acetylase (HSERTA), EC 2.3.1.31
   Acetyl-CoA + L-Homoserine -> O Acetyl L homoserine + CoA  (cytosol)
   Genes: k141_182_69 or k141_203_114

11. O acetylhomoserine  thiol  lyase (AHSERL), EC 2.5.1.49
   O Acetyl L homoserine + Methanethiol -> Acetate + H+ + L-Methionine  (cytosol)
   Genes: k141_58_11

12. Metb1 (rev) (METB1), EC 2.5.1.48
   O Acetyl L homoserine + L-Cysteine <-> Acetate + L-Cystathionine + H+  (cytosol)
   Genes: k141_121_29

13. Cystathionine g lyase (CYSTGL), EC 4.4.1.1
   L-Cystathionine + H2O -> 2-Oxobutanoate + L-Cysteine + Ammonium  (cytosol)
   Genes: k141_121_29 or k141_182_69

14. O-succinylhomoserine lyase (L-cysteine) (SHSL1), EC 2.5.1.48
   L-Cysteine + O-Succinyl-L-homoserine -> L-Cystathionine + H+ + Succinate  (cytosol)
   Genes: k141_121_29

15. Cystathionine b-lyase (CYSTL), EC 4.4.1.8
   L-Cystathionine + H2O -> L-Homocysteine + Ammonium + Pyruvate  (cytosol)
   Genes: k141_121_29 or k141_126_45 or k141_182_69 or k141_186_14

16. Adenosylhomocysteinase (AHCi), EC 3.3.1.1
   S-Adenosyl-L-homocysteine + H2O <-> Adenosine + L-Homocysteine  (cytosol)
   Genes: k141_169_222

17. Cystathionine beta synthase (CYSTS), EC 4.2.1.22
   L-Homocysteine + L-Serine -> L-Cystathionine + H2O  (cytosol)
   Genes: k141_58_11

18. Homocysteine S-methyltransferase (HCYSMT), EC 2.1.1.10
   S-Adenosyl-L-methionine + L-Homocysteine -> S-Adenosyl-L-homocysteine + H+ + L-Methionine  (cytosol)
   Genes: k141_169_147 or k141_203_108

19. Methionine g lyase (METGL), EC 4.4.1.11
   H2O + L-Methionine -> 2-Oxobutanoate + Methanethiol + Ammonium  (cytosol)
   Genes: k141_121_29

20. MS_1
   L-Homocysteine + 5 Methyltetrahydropteroyltri L glutamate C25H36N8O12 <-> Tetrahydropteroyltri L glutamate C24H34N8O12 + L-Methionine  (cytosol)
   Genes: k141_190_3

21. Homocysteine Methyltransferase (HCYSMT2), EC 2.1.1.10
   L-Homocysteine + S-Methyl-L-methionine -> H+ + 2 L-Methionine  (cytosol)

22. Methionine synthase (METS), EC 2.1.1.13
   5-Methyltetrahydrofolate + L-Homocysteine -> H+ + L-Methionine + 5,6,7,8-Tetrahydrofolate  (cytosol)
   Genes: k141_103_61 or k141_203_108 or (k141_103_61 and k141_203_108)

23. 5 methyltetrahydropteroyltriglutamate homocysteine S methyltransferase (MHPGLUT), EC 2.1.1.14
   L-Homocysteine + 5 Methyltetrahydropteroyltri L glutamate C25H36N8O12 -> Tetrahydropteroyltri L glutamate C24H34N8O12 + L-Methionine  (cytosol)
   Genes: k141_103_61

24. O succinylhomoserine lyase  H2S (SHSL2), EC 2.5.1.-, 2.5.1.48
   Hydrogen sulfide + O-Succinyl-L-homoserine <-> L-Homocysteine + Succinate + H+  (cytosol)
   Genes: k141_121_29 or k141_182_69

25. O-succinylhomoserine lyase (H2S) (SHSL2r), EC 2.5.1.-, 2.5.1.48
   Hydrogen sulfide + O-Succinyl-L-homoserine <-> H+ + L-Homocysteine + Succinate  (cytosol)
   Genes: k141_121_29 or k141_182_69

26. O acetylhomoserine  thiol  lyase (AHSERL2), EC 2.5.1.49
   O Acetyl L homoserine + Hydrogen sulfide -> Acetate + H+ + L-Homocysteine  (cytosol)
   Genes: k141_121_29 or k141_182_69

27. 4,5-dihydroxy-2,3-pentanedione cyclization (spontaneous) (DHPTDCs2)
   4,5-dihydroxy-2,3-pentanedione -> (2R,4S)-2-methyl-2,4-dihydroxydihydrofuran-3-one  (cytosol)
   Genes: none (spontaneous)

28. (2R,4S)-2-methyl-2,3,3,4-tetrahydroxytetrahydrofuran synthesis (spontaneous) (MTHTHFSs)
   H2O + (2R,4S)-2-methyl-2,4-dihydroxydihydrofuran-3-one -> (2R,4S)-2-methyl-2,3,3,4-tetrahydroxytetrahydrofuran  (cytosol)
   Genes: none (spontaneous)

29. Homoserine O-succinyltransferase (HSST), EC 2.3.1.46
   L-Homoserine + Succinyl-CoA -> CoA + O-Succinyl-L-homoserine  (cytosol)
   Genes: k141_203_114

30. O succinylhomoserine lyase  elimination   reversible (SHSL4r), EC 2.5.1.48, 4.2.99.9
   H2O + O-Succinyl-L-homoserine -> 2-Oxobutanoate + H+ + Ammonium + Succinate  (cytosol)
   Genes: k141_121_29

31. L-methionine-S-oxide reductase (METSOXR1), EC 1.8.4.13, 1.8.4.14
   L-Methionine Sulfoxide + Reduced thioredoxin -> H2O + L-Methionine + Oxidized thioredoxin  (cytosol)
   Genes: k141_90_48 or (k141_103_17 and k141_165_12) or (k141_103_17 and k141_275_35) or (k141_103_17 and k141_90_48) or (k141_165_12 and k141_190_34) or (k141_190_34 and k141_275_35) or (k141_190_34 and k141_90_48) or (k141_275_35 and k141_69_6) or (k141_69_6 and k141_90_48)

32. L-methionine-R-sulfoxide reductase (METSOXR2), EC 1.8.4.14
   L-methionine-R-sulfoxide + Reduced thioredoxin -> H2O + L-Methionine + Oxidized thioredoxin  (cytosol)
   Genes: k141_103_17 or k141_190_34 or k141_245_19 or k141_90_48 or (k141_103_17 and k141_245_19) or (k141_103_17 and k141_275_35) or (k141_103_17 and k141_90_48) or (k141_190_34 and k141_245_19) or (k141_190_34 and k141_275_35) or (k141_190_34 and k141_90_48) or (k141_275_35 and k141_69_6) or (k141_69_6 and k141_90_48)

Genes: k141_169_222, k141_169_223, k141_58_11, k141_121_29, k141_182_69, k141_147_4, k141_203_70, k141_51_20, k141_126_45, k141_186_14, k141_149_5, k141_275_162, k141_169_147, k141_203_108, k141_203_114, k141_110_91, k141_103_61, k141_90_48, k141_103_17, k141_165_12, k141_275_35, k141_190_34, k141_69_6, k141_245_19, k141_190_3, k141_147_11, k141_147_10, k141_163_69